Threonine and Lysine Metabolism in an organism or community that the file does not name
Subsystem of EColiCore2 (ECC2) (SysBioChalmers/GEM2CB_model), a genome-scale metabolic model of an organism or community that the file does not name. It holds 12 reactions.
The model file names no subsystems; reactions are grouped by the subsystem or pathway that their identifiers have in BiGG, VMH, KEGG or MetaCyc, so a group may be only a fragment of its pathway.

- L-Aspartate + ATP <=> 4-Phospho-L-aspartate + ADP in the cytosol. Aspartate kinase (EC 2.7.2.4), no gene assigned.
- L-Aspartate4-semialdehyde + Nicotinamideadeninedinucleotidephosphate + Phosphate <=> 4-Phospho-L-aspartate + H+ + Nicotinamideadeninedinucleotidephosphate-reduced in the cytosol. Aspartate-semialdehyde dehydrogenase (EC 1.2.1.11), no gene assigned.
- 2,3-Dihydrodipicolinate + H+ + Nicotinamideadeninedinucleotidephosphate-reduced => Nicotinamideadeninedinucleotidephosphate + 2,3,4,5-Tetrahydrodipicolinate in the cytosol. Dihydrodipicolinate reductase (NADPH) (EC 1.3.1.26), no gene assigned.
- L-Homoserine + Nicotinamideadeninedinucleotidephosphate <=> L-Aspartate4-semialdehyde + H+ + Nicotinamideadeninedinucleotidephosphate-reduced in the cytosol. Homoserine dehydrogenase (NADPH) (EC 1.1.1.3), no gene assigned.
- L-Aspartate4-semialdehyde + Pyruvate => 2,3-Dihydrodipicolinate + H+ + 2 H2O in the cytosol. Dihydrodipicolinate synthase, no gene assigned.
- H2O + Succinyl-CoA + 2,3,4,5-Tetrahydrodipicolinate => CoenzymeA + N-Succinyl-2-L-amino-6-oxoheptanedioate in the cytosol. Tetrahydrodipicolinate succinylase (EC 2.3.1.117), no gene assigned.
- 2-Oxoglutarate + N-Succinyl-LL-2,6-diaminoheptanedioate <=> L-Glutamate + N-Succinyl-2-L-amino-6-oxoheptanedioate in the cytosol. Succinyldiaminopimelate transaminase (EC 2.6.1.17), no gene assigned.
- ATP + L-Homoserine => ADP + H+ + O-Phospho-L-homoserine in the cytosol. Homoserine kinase (EC 2.7.1.39), no gene assigned.
- H2O + O-Phospho-L-homoserine => Phosphate + L-Threonine in the cytosol. Threonine synthase (EC 4.2.3.1), no gene assigned.
- H2O + N-Succinyl-LL-2,6-diaminoheptanedioate => LL-2,6-Diaminoheptanedioate + Succinate in the cytosol. Succinyl-diaminopimelate desuccinylase (EC 3.5.1.18), no gene assigned.
- LL-2,6-Diaminoheptanedioate <=> meso-2,6-Diaminoheptanedioate in the cytosol. Diaminopimelate epimerase (EC 5.1.1.7), no gene assigned.
- meso-2,6-Diaminoheptanedioate + H+ => CO2 + L-Lysine in the cytosol. Diaminopimelate decarboxylase (EC 4.1.1.20), no gene assigned.